Glycolysis / Gluconeogenesis in an organism or community that the file does not name
Subsystem of bin20.fa_assembly.RAST.mdl (vicru93/Community-scale-metabolic-modelling-in-AD), a genome-scale metabolic model of an organism or community that the file does not name. It holds 14 reactions and 38 genes.
The model file names no subsystems; reactions are grouped by the subsystem or pathway that their identifiers have in BiGG, VMH, KEGG or MetaCyc, so a group may be only a fragment of its pathway.

1. ATP:oxaloacetate carboxy-lyase (transphosphorylating;phosphoenolpyruvate-forming), EC 4.1.1.49
   ATP + Oxaloacetate -> ADP + CO2 + Phosphoenolpyruvate  (cytosol)
   Genes: bin20.fa_assembly.RAST.CDS.398 and bin20.fa_assembly.RAST.CDS.1705_mRNA and bin20.fa_assembly.RAST.CDS.1705 and bin20.fa_assembly.RAST.CDS.398_mRNA
   Rhea 18620, 18618; KEGG R00341; MetaNetX MNXR103099

2. 2-phospho-D-glycerate hydro-lyase (phosphoenolpyruvate-forming), EC 4.2.1.11
   2-Phospho-D-glycerate <-> H2O + Phosphoenolpyruvate  (cytosol)
   Genes: bin20.fa_assembly.RAST.CDS.1588_mRNA and bin20.fa_assembly.RAST.CDS.1588
   Rhea 10167; KEGG R00658; MetaNetX MNXR97932

3. D-glyceraldehyde-3-phosphate aldose-ketose-isomerase, EC 5.3.1.1
   Glyceraldehyde3-phosphate <-> Glycerone-phosphate  (cytosol)
   Genes: bin20.fa_assembly.RAST.CDS.1768 and bin20.fa_assembly.RAST.CDS.1768_mRNA and bin20.fa_assembly.RAST.CDS.1418_mRNA and bin20.fa_assembly.RAST.CDS.1418
   Rhea 18588; KEGG R01015; MetaNetX MNXR104918

4. glycogen synthase (ADPGlc), EC 2.4.1.21
   ADPglucose + glycogen(n-1) <-> ADP + Glycogen  (cytosol)
   Genes: bin20.fa_assembly.RAST.CDS.2400_mRNA and bin20.fa_assembly.RAST.CDS.1828_mRNA and bin20.fa_assembly.RAST.CDS.434_mRNA and bin20.fa_assembly.RAST.CDS.1828 and bin20.fa_assembly.RAST.CDS.2400 and bin20.fa_assembly.RAST.CDS.434
   MetaNetX MNXR135832

5. 2-Phospho-D-glycerate 2,3-phosphomutase, EC 5.4.2.11, 5.4.2.1, 5.4.2.12
   2-Phospho-D-glycerate <-> 3-Phosphoglycerate  (cytosol)
   Genes: (bin20.fa_assembly.RAST.CDS.2303_mRNA and bin20.fa_assembly.RAST.CDS.2303) or bin20.fa_assembly.RAST.CDS.2303 or (bin20.fa_assembly.RAST.CDS.75_mRNA and bin20.fa_assembly.RAST.CDS.75)
   Rhea 15904; KEGG R01518; MetaNetX MNXR102547, MNXR133115

6. ATP:3-phospho-D-glycerate 1-phosphotransferase, EC 2.7.2.3
   ATP + 3-Phosphoglycerate <-> ADP + 1,3-Bisphospho-D-glycerate  (cytosol)
   Genes: bin20.fa_assembly.RAST.CDS.27_mRNA and bin20.fa_assembly.RAST.CDS.1767_mRNA and bin20.fa_assembly.RAST.CDS.1767 and bin20.fa_assembly.RAST.CDS.27
   Rhea 14804; KEGG R01512; MetaNetX MNXR141087, MNXR102538

7. 3-Phospho-D-glyceroyl phosphate phosphohydrolase, EC 3.6.1.7
   H2O + 1,3-Bisphospho-D-glycerate -> Phosphate + H+ + 3-Phosphoglycerate  (cytosol)
   Genes: bin20.fa_assembly.RAST.CDS.646 and bin20.fa_assembly.RAST.CDS.646_mRNA
   KEGG R01515; MetaNetX MNXR95410, MNXR141892

8. Ethanol:NAD+ oxidoreductase, EC 1.1.1.1, 1.1.1.71
   NAD + Ethanol <-> NADH + H+ + Acetaldehyde  (cytosol)
   Genes: bin20.fa_assembly.RAST.CDS.1158_mRNA and bin20.fa_assembly.RAST.CDS.128_mRNA and bin20.fa_assembly.RAST.CDS.1158 and bin20.fa_assembly.RAST.CDS.2201 and bin20.fa_assembly.RAST.CDS.128
   Rhea 25293; KEGG R00754; MetaNetX MNXR95725

9. alpha-D-Glucose 1-phosphate 1,6-phosphomutase, EC 5.4.2.5, 5.4.2.2
   D-glucose-6-phosphate -> Glucose-1-phosphate  (cytosol)
   Genes: bin20.fa_assembly.RAST.CDS.634
   Rhea 23539; KEGG R00959, R08639; MetaNetX MNXR140129, MNXR102528

10. D-glucose-6-phosphate aldose-ketose-isomerase, EC 5.3.1.9
   D-glucose-6-phosphate <-> D-fructose-6-phosphate  (cytosol)
   Genes: bin20.fa_assembly.RAST.CDS.594_mRNA and bin20.fa_assembly.RAST.CDS.594
   KEGG R00771; MetaNetX MNXR138699

11. pyruvate:ferredoxin 2-oxidoreductase (CoA-acetylating), EC 1.2.7.-, 1.2.7.1
   CoA + Pyruvate + 2 Oxidizedferredoxin -> CO2 + Acetyl-CoA + H+ + 2 Reducedferredoxin  (cytosol)
   Genes: bin20.fa_assembly.RAST.CDS.78 and bin20.fa_assembly.RAST.CDS.742
   KEGG R01196; MetaNetX MNXR103066

12. ATP:alpha-D-glucose 6-phosphotransferase, EC 2.7.1.2, 2.7.1.1
   ATP + ALPHA-D-GLUCOSE <-> ADP + H+ + 6-O-phosphonato-alpha-D-glucopyranose  (cytosol)
   Genes: bin20.fa_assembly.RAST.CDS.366 and bin20.fa_assembly.RAST.CDS.366_mRNA
   KEGG R01786; MetaNetX MNXR100284

13. phosphoglucose mutase, EC 5.4.2.2
   6-O-phosphonato-alpha-D-glucopyranose -> Glucose-1-phosphate  (cytosol)
   Genes: bin20.fa_assembly.RAST.CDS.634
   KEGG R00959

14. pyruvate:thiamin diphosphate acetaldehydetransferase (decarboxylating), EC 1.2.4.1, 4.1.1.1, 2.2.1.6
   Pyruvate + TPP + H+ -> 2-Hydroxyethyl-ThPP + CO2  (cytosol)
   KEGG R00014; MetaNetX MNXR102428